# Lipoic acid metabolism - Methanothermobacter sp. THM-2
KEGG pathway metj00785
Organism: Methanothermobacter sp. THM-2 (Prokaryotes > Archaea > Methanobacteriota > Methanothermobacter)
Projected from a reference pathway through KEGG orthologs, so not all of it need apply to this organism.
Only part of this genome's gene assignments is listed here.
Class: Metabolism > Metabolism of cofactors and vitamins

[Reactions]
* Enzyme N6-(dihydrolipoyl)lysine <=> Enzyme N6-(lipoyl)lysine. Enzyme N6-(dihydrolipoyl)lysine + NAD+ <=> Enzyme N6-(lipoyl)lysine + NADH + H+ (R07618, EC 1.8.1.4). Catalysed by dihydrolipoyl dehydrogenase: FZP68_05855.
* Dihydrolipoylprotein <=> Lipoylprotein. Dihydrolipoylprotein + NAD+ <=> Lipoylprotein + NADH + H+ (R03815, EC 1.8.1.4). Catalysed by dihydrolipoyl dehydrogenase: FZP68_05855.

[Modules complete in this genome]
* Pyruvate oxidation, pyruvate => acetyl-CoA (M00307)
